2-Oxocarboxylic acid metabolism - Tachysurus vachellii
KEGG pathway tvc01210
Organism: Tachysurus vachellii (Eukaryotes > Animals > Fishes > Siluriformes)
The steps and any description are KEGG's general ones. This genome's genes are matched to them by orthology.
Class: Pathway map

2-Oxocarboxylic acids, also called 2-oxo acids and alpha-keto acids, are the most elementary set of metabolites that includes pyruvate (2-oxopropanoate), 2-oxobutanoate, oxaloacetate (2-oxosuccinate) and 2-oxoglutarate. This diagram illustrates the architecture of chain extension and modification reaction modules for 2-oxocarboxylic acids. The chain extension module RM001 is a tricarboxylic pathway where acetyl-CoA derived carbon is used to extend the chain length by one. The chain modification modules RM002 (including RM032) and RM033, together with a reductive amination step (RC00006 or RC00036), generate basic and branched-chain amino acids, respectively. The modification module RM030 is used in the biosynthesis of glucosinolates, a class of plant secondary metabolites, for conversion to oxime followed by addition of thio-glucose moiety. Furthermore, the chain extension from 2-oxoadipate to 2-oxosuberate is followed by coenzyme B biosynthesis in methonogenic archaea.

Citrate cycle, first carbon oxidation, oxaloacetate => 2-oxoglutarate (module M00010, complete in this genome)
1) Oxaloacetate + Acetyl-CoA => Citrate. Citrate + CoA <=> Acetyl-CoA + H2O + Oxaloacetate (R00351, EC 2.3.3.1). Catalysed by citrate synthase: cs (132861831).
2) Citrate => Isocitrate. Citrate <=> cis-Aconitate + H2O (R01325, EC 4.2.1.3). Catalysed by aconitate hydratase: aco2 (132838997), aco1 (132848562). Then: Isocitrate <=> cis-Aconitate + H2O (R01900, EC 4.2.1.3). Catalysed by aconitate hydratase: aco2, aco1. Alternatively: Citrate <=> Isocitrate (R01324, EC 4.2.1.3). Catalysed by aconitate hydratase: aco2, aco1.
3) Isocitrate => 2-Oxoglutarate. Isocitrate + NADP+ <=> Oxalosuccinate + NADPH + H+ (R01899, EC 1.1.1.42). Catalysed by isocitrate dehydrogenase: idh1 (132849929), idh2 (132851084). Then: Oxalosuccinate <=> 2-Oxoglutarate + CO2 (R00268, EC 1.1.1.42). Catalysed by isocitrate dehydrogenase: idh1, idh2. Alternatively: Isocitrate + NADP+ <=> 2-Oxoglutarate + CO2 + NADPH + H+ (R00267, EC 1.1.1.42). Catalysed by isocitrate dehydrogenase: idh1, idh2. Alternatively: Isocitrate + NAD+ <=> 2-Oxoglutarate + CO2 + NADH + H+ (R00709, EC 1.1.1.41). Catalysed by isocitrate dehydrogenase (NAD+): idh3a (132856915), idh3b (132859536), idh3g (132861891), 132862214.

Further reactions
- 3-Methyl-2-oxobutanoic acid <=> L-Valine. L-Valine + 2-Oxoglutarate <=> 3-Methyl-2-oxobutanoic acid + L-Glutamate (R01214, EC 2.6.1.42). Catalysed by branched-chain amino acid aminotransferase: bcat1 (132859230), bcat2 (132860637).
- (S)-3-Methyl-2-oxopentanoic acid <=> L-Isoleucine. L-Isoleucine + 2-Oxoglutarate <=> (S)-3-Methyl-2-oxopentanoic acid + L-Glutamate (R02199, EC 2.6.1.42). Catalysed by branched-chain amino acid aminotransferase: bcat1, bcat2.
- L-Glutamate => N-Acetyl-L-glutamate. Acetyl-CoA + L-Glutamate <=> CoA + N-Acetyl-L-glutamate (R00259, EC 2.3.1.1). Catalysed by N-acetylglutamate synthase: nags (132861428).
- N-Acetylornithine => L-Ornithine. N-Acetylornithine + H2O <=> Acetate + L-Ornithine (R00669, EC 3.5.1.14). Catalysed by aminoacylase: 132837803.
- 2-Oxoglutarate <=> L-Glutamate. L-Alanine + 2-Oxoglutarate <=> Pyruvate + L-Glutamate (R00258, EC 2.6.1.2). Catalysed by alanine transaminase: gpt2 (132838816), si:ch211-217a12.1 (132840829), gpt (132844625), 132848992.
- Links 2-Oxoglutarate + L-Phenylalanine and L-Glutamate + Phenylpyruvate. L-Phenylalanine + 2-Oxoglutarate <=> Phenylpyruvate + L-Glutamate (R00694, EC 2.6.1.1). Catalysed by aspartate aminotransferase, cytoplasmic: got1 (132847289), got1l1 (132853944); aspartate aminotransferase, mitochondrial: got2a (132851198).
- Links 2-Oxoglutarate + L-Tyrosine and L-Glutamate + 3-(4-Hydroxyphenyl)pyruvate. L-Tyrosine + 2-Oxoglutarate <=> 3-(4-Hydroxyphenyl)pyruvate + L-Glutamate (R00734, EC 2.6.1.1). Catalysed by aspartate aminotransferase, cytoplasmic: got1, got1l1; aspartate aminotransferase, mitochondrial: got2a.
- 2-Oxoglutarate => Succinyl-CoA. 2-Oxoglutarate + CoA + NAD+ <=> Succinyl-CoA + CO2 + NADH + H+ (R08549, EC 1.2.1.105). Catalysed by 2-oxoglutarate dehydrogenase E1 component: ogdhl (132847343), ogdha (132854098), ogdhb (132863002); dihydrolipoyl dehydrogenase: dldh (132857066); 2-oxoglutarate dehydrogenase E2 component (dihydrolipoamide succinyltransferase): dlst (132852255).
- 2-Oxoadipate => Glutaryl-CoA. 2-Oxoadipate + CoA + NAD+ <=> Glutaryl-CoA + CO2 + NADH + H+ (R01933, EC 1.2.1.-). Catalysed by dihydrolipoyl dehydrogenase: dldh; 2-oxoglutarate dehydrogenase E2 component (dihydrolipoamide succinyltransferase): dlst; 2-oxoadipate dehydrogenase E1 component: dhtkd1 (132856669).
- 2-Oxoadipate <=> L-2-Aminoadipate. L-2-Aminoadipate + 2-Oxoglutarate <=> 2-Oxoadipate + L-Glutamate (R01939, EC 2.6.1.39). Catalysed by kynurenine/2-aminoadipate aminotransferase: aadat (132848899).
- Pyruvate => Acetyl-CoA. Pyruvate + CoA + NAD+ <=> Acetyl-CoA + CO2 + NADH + H+ (R00209, EC 1.2.1.104). Catalysed by pyruvate dehydrogenase E1 component subunit alpha: pdha1b (132840569), pdha1a (132841049); pyruvate dehydrogenase E1 component subunit beta: pdhb (132838204); dihydrolipoyl dehydrogenase: dldh; pyruvate dehydrogenase E2 component (dihydrolipoyllysine-residue acetyltransferase): dlat (132859879).
- 3-Methyl-2-oxobutanoic acid => 2-Methylpropanoyl-CoA. 3-Methyl-2-oxobutanoic acid + CoA + NAD+ <=> 2-Methylpropanoyl-CoA + CO2 + NADH + H+ (R01210, EC 1.2.1.25). Catalysed by 2-oxoisovalerate dehydrogenase E1 component subunit alpha: bckdha (132850968); 2-oxoisovalerate dehydrogenase E1 component subunit beta: bckdhb (132845678); dihydrolipoyl dehydrogenase: dldh; 2-oxoisovalerate dehydrogenase E2 component (dihydrolipoyl transacylase): 132848284, dbt (132854540).
- 2-Oxobutanoate <=> (S)-2-Aminobutanoate. (S)-2-Aminobutanoate + 2-Oxoglutarate <=> 2-Oxobutanoate + L-Glutamate (R10991, EC 2.6.1.42). Catalysed by branched-chain amino acid aminotransferase: bcat1, bcat2.
- 2-Oxobutanoate <=> (S)-2-Aminobutanoate. L-Alanine + 2-Oxobutanoate <=> Pyruvate + (S)-2-Aminobutanoate (R10992, EC 2.6.1.44). Catalysed by alanine-glyoxylate transaminase / (R)-3-amino-2-methylpropionate-pyruvate transaminase: agxt2 (132860296).
- (S)-3-Methyl-2-oxopentanoic acid => (S)-2-Methylbutanoyl-CoA. (S)-3-Methyl-2-oxopentanoic acid + CoA + NAD+ <=> (S)-2-Methylbutanoyl-CoA + CO2 + NADH + H+ (R03171, EC 1.2.1.25). Catalysed by 2-oxoisovalerate dehydrogenase E1 component subunit alpha: bckdha; 2-oxoisovalerate dehydrogenase E1 component subunit beta: bckdhb; dihydrolipoyl dehydrogenase: dldh; 2-oxoisovalerate dehydrogenase E2 component (dihydrolipoyl transacylase): 132848284, dbt.
- Oxaloacetate <=> L-Aspartate. L-Aspartate + 2-Oxoglutarate <=> Oxaloacetate + L-Glutamate (R00355, EC 2.6.1.1). Catalysed by aspartate aminotransferase, cytoplasmic: got1, got1l1; aspartate aminotransferase, mitochondrial: got2a.
- 4-Methyl-2-oxopentanoate <=> L-Leucine. L-Leucine + 2-Oxoglutarate <=> 4-Methyl-2-oxopentanoate + L-Glutamate (R01090, EC 2.6.1.42). Catalysed by branched-chain amino acid aminotransferase: bcat1, bcat2.
- 4-Methyl-2-oxopentanoate => 3-Methylbutanoyl-CoA. 4-Methyl-2-oxopentanoate + CoA + NAD+ <=> 3-Methylbutanoyl-CoA + CO2 + NADH + H+ (R01651, EC 1.2.1.25). Catalysed by 2-oxoisovalerate dehydrogenase E1 component subunit alpha: bckdha; 2-oxoisovalerate dehydrogenase E1 component subunit beta: bckdhb; dihydrolipoyl dehydrogenase: dldh; 2-oxoisovalerate dehydrogenase E2 component (dihydrolipoyl transacylase): 132848284, dbt.
- L-Alanine <=> Pyruvate. L-Alanine + Glyoxylate <=> Pyruvate + Glycine (R00369, EC 2.6.1.44). Catalysed by alanine-glyoxylate transaminase / (R)-3-amino-2-methylpropionate-pyruvate transaminase: agxt2; alanine-glyoxylate transaminase / serine-glyoxylate transaminase / serine-pyruvate transaminase: agxta (132844381), agxtb (132857997).
- Links 2-Oxo-5-methylthiopentanoic acid and Homomethionine. 2-Oxo-5-methylthiopentanoic acid + L-Amino acid <=> Homomethionine + 2-Oxo acid (R08622, EC 2.6.1.-). Catalysed by branched-chain amino acid aminotransferase: bcat1, bcat2.
- Links 2-Oxo-6-methylthiohexanoic acid and Dihomomethionine. 2-Oxo-6-methylthiohexanoic acid + L-Amino acid <=> Dihomomethionine + 2-Oxo acid (R08626, EC 2.6.1.-). Catalysed by branched-chain amino acid aminotransferase: bcat1, bcat2.

Modules complete in this genome
- Lysine degradation, lysine => saccharopine => acetoacetyl-CoA (M00032)
- Citrate cycle, first carbon oxidation, oxaloacetate => 2-oxoglutarate (M00010)
- Citrate cycle, second carbon oxidation, 2-oxoglutarate => oxaloacetate (M00011)
- Pyruvate oxidation, pyruvate => acetyl-CoA (M00307)

Related pathways
- Citrate cycle (TCA cycle); Arginine biosynthesis; Alanine, aspartate and glutamate metabolism; Glycine, serine and threonine metabolism; Cysteine and methionine metabolism; Valine, leucine and isoleucine biosynthesis; Lysine degradation; Pyruvate metabolism; Propanoate metabolism
